AGORA2 Escherichia coli P0299917 1: Transport, periplasmatic (part 1 of 6)
Organism: Escherichia coli P0299917 1
1144 reactions.

- 1,5-Diaminopentane [extracellular space] <-> 1,5-Diaminopentane [periplasm]. 1,5-Diaminopentane diffusion extracellular to periplasm, no gene assigned.
- 1,5-Diaminopentane [cytosol] + proton [periplasm] + L-lysine [periplasm] <-> 1,5-Diaminopentane [periplasm] + proton [cytosol] + L-lysine [cytosol]. Lysine/Cadaverine antiporter, periplasmatic, no gene assigned.
- proton [periplasm] + L-lysine [periplasm] <-> proton [cytosol] + L-lysine [cytosol]. L-lysine reversible transport via proton symport, periplasmatic, no gene assigned.
- proton [periplasm] + L-lysine [cytosol] -> proton [cytosol] + L-lysine [periplasm]. L-lysine transport out via proton antiport (cytoplasm to extracellular), periplasmatic, no gene assigned.
- L-lysine [extracellular space] <-> L-lysine [periplasm]. L-lysine diffusion extracellular to periplasm, no gene assigned.
- 1,5-Diaminopentane [cytosol] -> 1,5-Diaminopentane [periplasm]. 1,5-Diaminopentane (cadaverine) export, periplasmatic, no gene assigned.
- 1-hydroxy S-ibuprofen-glucuronide [extracellular space] <-> 1-hydroxy S-ibuprofen-glucuronide [periplasm]. 1-hydroxy S-ibuprofen-glucuronide diffusion extracellular to periplasm, no gene assigned.
- 1-hydroxy S-ibuprofen-glucuronide [periplasm] + proton [periplasm] -> 1-hydroxy S-ibuprofen-glucuronide [cytosol] + proton [cytosol]. Glucuronate transport in via proton symport (in),1-hydroxy S-ibuprofen-glucuronide, periplasmatic, no gene assigned.
- 1-hydroxy S-ibuprofen [cytosol] -> 1-hydroxy S-ibuprofen [periplasm]. beta-glucuronidase reaction product export,1-hydroxy S-ibuprofen, periplasmatic, no gene assigned.
- 1-hydroxy S-ibuprofen [extracellular space] <-> 1-hydroxy S-ibuprofen [periplasm]. 1-hydroxy S-ibuprofen diffusion extracellular to periplasm, no gene assigned.
- 1-OH-midazolam-glucuronide [extracellular space] <-> 1-OH-midazolam-glucuronide [periplasm]. 1-OH-midazolam-glucuronide diffusion extracellular to periplasm, no gene assigned.
- 1-OH-midazolam-glucuronide [periplasm] + proton [periplasm] -> 1-OH-midazolam-glucuronide [cytosol] + proton [cytosol]. Glucuronate transport in via proton symport 1-OH-midazolam-glucuronide, periplasmatic, no gene assigned.
- 1-OH-midazolam [cytosol] -> 1-OH-midazolam [periplasm]. beta-glucuronidase reaction product export 1-OH-midazolam, periplasmatic, no gene assigned.
- 1-OH-midazolam [extracellular space] <-> 1-OH-midazolam [periplasm]. 1-OH-midazolam diffusion extracellular to periplasm, no gene assigned.
- 2-Dehydro-3-deoxy-D-gluconate [extracellular space] <-> 2-Dehydro-3-deoxy-D-gluconate [periplasm]. 2-Dehydro-3-deoxy-D-gluconate diffusion extracellular to periplasm, no gene assigned.
- 2-Dehydro-3-deoxy-D-gluconate [periplasm] + proton [periplasm] <-> 2-Dehydro-3-deoxy-D-gluconate [cytosol] + proton [cytosol]. 2-dehydro-3-deoxy-D-gluconate transport via proton symport, reversible, periplasmatic, no gene assigned.
- 2-Demethylmenaquinone 8 [extracellular space] <-> 2-Demethylmenaquinone 8 [periplasm]. 2-Demethylmenaquinone 8 diffusion extracellular to periplasm, no gene assigned.
- 2-Demethylmenaquinone 8 [periplasm] + ATP [cytosol] + Water [cytosol] -> 2-Demethylmenaquinone 8 [cytosol] + ADP [cytosol] + proton [cytosol] + hydrogenphosphate [cytosol]. 2-Demethylmenaquinone 8 uptake via ABC transporter, periplasmatic, no gene assigned.
- 2-hydroxy-atorvastatin-acyl-glucuronide [extracellular space] <-> 2-hydroxy-atorvastatin-acyl-glucuronide [periplasm]. 2-hydroxy-atorvastatin-acyl-glucuronide diffusion extracellular to periplasm, no gene assigned.
- 2-hydroxy-atorvastatin-acyl-glucuronide [periplasm] + proton [periplasm] -> 2-hydroxy-atorvastatin-acyl-glucuronide [cytosol] + proton [cytosol]. Glucuronate transport in via proton symport 2-hydroxy-atorvastatin-acyl-glucuronide, periplasmatic, no gene assigned.
- 2-hydroxy-atorvastatin-acid / ortho-hydroxy-atorvastatin acid [cytosol] -> 2-hydroxy-atorvastatin-acid / ortho-hydroxy-atorvastatin acid [periplasm]. beta-glucuronidase reaction product export 2-hydroxy-atorvastatin-acid / ortho-hydroxy-atorvastatin acid, periplasmatic, no gene assigned.
- 2-hydroxy-atorvastatin-acid / ortho-hydroxy-atorvastatin acid [extracellular space] <-> 2-hydroxy-atorvastatin-acid / ortho-hydroxy-atorvastatin acid [periplasm]. 2-hydroxy-atorvastatin-acid / ortho-hydroxy-atorvastatin acid diffusion extracellular to periplasm, no gene assigned.
- 2-hydroxy-atorvastatin-lactone-glucuronide [extracellular space] <-> 2-hydroxy-atorvastatin-lactone-glucuronide [periplasm]. 2-hydroxy-atorvastatin-lactone-glucuronide diffusion extracellular to periplasm, no gene assigned.
- 2-hydroxy-atorvastatin-lactone-glucuronide [periplasm] + proton [periplasm] -> 2-hydroxy-atorvastatin-lactone-glucuronide [cytosol] + proton [cytosol]. Glucuronate transport in via proton symport 2-hydroxy-atorvastatin-lactone-glucuronide, periplasmatic, no gene assigned.
- 2-hydroxy-atorvastatin-lactone / ortho-hydroxy-atorvastatin lactone [cytosol] -> 2-hydroxy-atorvastatin-lactone / ortho-hydroxy-atorvastatin lactone [periplasm]. beta-glucuronidase reaction product export 2-hydroxy-atorvastatin-lactone / ortho-hydroxy-atorvastatin lactone, periplasmatic, no gene assigned.
- 2-hydroxy-atorvastatin-lactone / ortho-hydroxy-atorvastatin lactone [extracellular space] <-> 2-hydroxy-atorvastatin-lactone / ortho-hydroxy-atorvastatin lactone [periplasm]. 2-hydroxy-atorvastatin-lactone / ortho-hydroxy-atorvastatin lactone diffusion extracellular to periplasm, no gene assigned.
- 2-hydroxy S-ibuprofen-glucuronide [extracellular space] <-> 2-hydroxy S-ibuprofen-glucuronide [periplasm]. 2-hydroxy S-ibuprofen-glucuronide diffusion extracellular to periplasm, no gene assigned.
- 2-hydroxy S-ibuprofen-glucuronide [periplasm] + proton [periplasm] -> 2-hydroxy S-ibuprofen-glucuronide [cytosol] + proton [cytosol]. Glucuronate transport in via proton symport (in),2-hydroxy S-ibuprofen-glucuronide, periplasmatic, no gene assigned.
- 2-hydroxy-S-ibuprofen [cytosol] -> 2-hydroxy-S-ibuprofen [periplasm]. beta-glucuronidase reaction product export,2-hydroxy-S-ibuprofen, periplasmatic, no gene assigned.
- 2-hydroxy-S-ibuprofen [extracellular space] <-> 2-hydroxy-S-ibuprofen [periplasm]. 2-hydroxy-S-ibuprofen diffusion extracellular to periplasm, no gene assigned.
- 2-Oxobutanoate [extracellular space] <-> 2-Oxobutanoate [periplasm]. 2-Oxobutanoate diffusion extracellular to periplasm, no gene assigned.
- 2-Oxobutanoate [periplasm] + proton [periplasm] <-> 2-Oxobutanoate [cytosol] + proton [cytosol]. 2-Oxobutanoate transport via proton symport, reversible, periplasmatic, no gene assigned.
- 2-Hydroxy Carbamazepine Glucuronide [extracellular space] <-> 2-Hydroxy Carbamazepine Glucuronide [periplasm]. 2-Hydroxy Carbamazepine Glucuronide diffusion extracellular to periplasm, no gene assigned.
- 2-Hydroxy Carbamazepine Glucuronide [periplasm] + proton [periplasm] -> 2-Hydroxy Carbamazepine Glucuronide [cytosol] + proton [cytosol]. Glucuronate transport in via proton symport 2-Hydroxy Carbamazepine Glucuronide, periplasmatic, no gene assigned.
- 2-Hydroxycarbamazepine [cytosol] -> 2-Hydroxycarbamazepine [periplasm]. beta-glucuronidase reaction product export 2-Hydroxycarbamazepine, periplasmatic, no gene assigned.
- 2-Hydroxycarbamazepine [extracellular space] <-> 2-Hydroxycarbamazepine [periplasm]. 2-Hydroxycarbamazepine diffusion extracellular to periplasm, no gene assigned.
- 2-Hydroxymetronidazole Glucuronide [extracellular space] <-> 2-Hydroxymetronidazole Glucuronide [periplasm]. 2-Hydroxymetronidazole Glucuronide diffusion extracellular to periplasm, no gene assigned.
- 2-Hydroxymetronidazole Glucuronide [periplasm] + proton [periplasm] -> 2-Hydroxymetronidazole Glucuronide [cytosol] + proton [cytosol]. Glucuronate transport in via proton symport 2-Hydroxymetronidazole Glucuronide, periplasmatic, no gene assigned.
- 2-Hydroxymetronidazole [cytosol] -> 2-Hydroxymetronidazole [periplasm]. beta-glucuronidase reaction product export 2-Hydroxymetronidazole, periplasmatic, no gene assigned.
- 2-Hydroxymetronidazole [extracellular space] <-> 2-Hydroxymetronidazole [periplasm]. 2-Hydroxymetronidazole diffusion extracellular to periplasm, no gene assigned.
- (3,4-dihydroxyphenyl)acetate [extracellular space] <-> (3,4-dihydroxyphenyl)acetate [periplasm]. (3,4-dihydroxyphenyl)acetate diffusion extracellular to periplasm, no gene assigned.
- (3,4-dihydroxyphenyl)acetate [periplasm] + proton [periplasm] <-> (3,4-dihydroxyphenyl)acetate [cytosol] + proton [cytosol]. (3,4-dihydroxyphenyl)acetate transport in via proton symport reversible, periplasmatic, no gene assigned.
- L-dopa [extracellular space] <-> L-dopa [periplasm]. L-dopa diffusion extracellular to periplasm, no gene assigned.
- L-dopa [periplasm] + Dopamine [cytosol] <-> L-dopa [cytosol] + Dopamine [periplasm]. L-Dopa/Dopamine antiport, periplasmatic, no gene assigned.
- Dopamine [extracellular space] <-> Dopamine [periplasm]. Dopamine diffusion extracellular to periplasm, no gene assigned.
- 3-hydroxy S-ibuprofen-glucuronide [extracellular space] <-> 3-hydroxy S-ibuprofen-glucuronide [periplasm]. 3-hydroxy S-ibuprofen-glucuronide diffusion extracellular to periplasm, no gene assigned.
- 3-hydroxy S-ibuprofen-glucuronide [periplasm] + proton [periplasm] -> 3-hydroxy S-ibuprofen-glucuronide [cytosol] + proton [cytosol]. Glucuronate transport in via proton symport (in),3-hydroxy S-ibuprofen-glucuronide, periplasmatic, no gene assigned.
- 3-hydroxy S-ibuprofen [cytosol] -> 3-hydroxy S-ibuprofen [periplasm]. beta-glucuronidase reaction product export,3-hydroxy S-ibuprofen, periplasmatic, no gene assigned.
- 3-hydroxy S-ibuprofen [extracellular space] <-> 3-hydroxy S-ibuprofen [periplasm]. 3-hydroxy S-ibuprofen diffusion extracellular to periplasm, no gene assigned.
- 3-Hydroxyphenylacetate [extracellular space] <-> 3-Hydroxyphenylacetate [periplasm]. 3-Hydroxyphenylacetate diffusion extracellular to periplasm, no gene assigned.
- 3-Hydroxyphenylacetate [periplasm] + proton [periplasm] <-> 3-Hydroxyphenylacetate [cytosol] + proton [cytosol]. 3-Hydroxyphenylacetate transport in via proton symport reversible, periplasmatic, no gene assigned.
- 3-methoxy-acetaminophen [cytosol] -> 3-methoxy-acetaminophen [periplasm]. beta-glucuronidase reaction product export 3-methoxy-acetaminophen, periplasmatic, no gene assigned.
- 3-methoxy-acetaminophen [extracellular space] <-> 3-methoxy-acetaminophen [periplasm]. 3-methoxy-acetaminophen diffusion extracellular to periplasm, no gene assigned.
- 3-Hydroxy Carbamazepine Glucuronide [extracellular space] <-> 3-Hydroxy Carbamazepine Glucuronide [periplasm]. 3-Hydroxy Carbamazepine Glucuronide diffusion extracellular to periplasm, no gene assigned.
- 3-Hydroxy Carbamazepine Glucuronide [periplasm] + proton [periplasm] -> 3-Hydroxy Carbamazepine Glucuronide [cytosol] + proton [cytosol]. Glucuronate transport in via proton symport 3-Hydroxy Carbamazepine Glucuronide, periplasmatic, no gene assigned.
- 3-Hydroxycarbamazepine [cytosol] -> 3-Hydroxycarbamazepine [periplasm]. beta-glucuronidase reaction product export 3-Hydroxycarbamazepine, periplasmatic, no gene assigned.
- 3-Hydroxycarbamazepine [extracellular space] <-> 3-Hydroxycarbamazepine [periplasm]. 3-Hydroxycarbamazepine diffusion extracellular to periplasm, no gene assigned.
- 3-Hydroxydesloratadine Glucuronide [extracellular space] <-> 3-Hydroxydesloratadine Glucuronide [periplasm]. 3-Hydroxydesloratadine Glucuronide diffusion extracellular to periplasm, no gene assigned.
- 3-Hydroxydesloratadine Glucuronide [periplasm] + proton [periplasm] -> 3-Hydroxydesloratadine Glucuronide [cytosol] + proton [cytosol]. Glucuronate transport in via proton symport 3-Hydroxydesloratadine Glucuronide, periplasmatic, no gene assigned.
- 3-Hydroxydesloratadine [cytosol] -> 3-Hydroxydesloratadine [periplasm]. beta-glucuronidase reaction product export 3-Hydroxydesloratadine, periplasmatic, no gene assigned.
- 3-Hydroxydesloratadine [extracellular space] <-> 3-Hydroxydesloratadine [periplasm]. 3-Hydroxydesloratadine diffusion extracellular to periplasm, no gene assigned.
- 3-Hydroxy N-Desethylamiodarone Glucuronide (3-Hydroxy_MDEA_Glc) (M15) [extracellular space] <-> 3-Hydroxy N-Desethylamiodarone Glucuronide (3-Hydroxy_MDEA_Glc) (M15) [periplasm]. 3-Hydroxy N-Desethylamiodarone Glucuronide (3-Hydroxy_MDEA_Glc) (M15) diffusion extracellular to periplasm, no gene assigned.
- 3-Hydroxy N-Desethylamiodarone Glucuronide (3-Hydroxy_MDEA_Glc) (M15) [periplasm] + proton [periplasm] -> 3-Hydroxy N-Desethylamiodarone Glucuronide (3-Hydroxy_MDEA_Glc) (M15) [cytosol] + proton [cytosol]. Glucuronate transport in via proton symport 3-Hydroxy N-Desethylamiodarone Glucuronide (3-Hydroxy_MDEA_Glc) (M15), periplasmatic, no gene assigned.
- 3-Hydroxy N-Desethylamiodarone (3-Hydroxy_MDEA) (M8) [cytosol] -> 3-Hydroxy N-Desethylamiodarone (3-Hydroxy_MDEA) (M8) [periplasm]. beta-glucuronidase reaction product export 3-Hydroxy N-Desethylamiodarone (3-Hydroxy_MDEA) (M8), periplasmatic, no gene assigned.
- 3-Hydroxy N-Desethylamiodarone (3-Hydroxy_MDEA) (M8) [extracellular space] <-> 3-Hydroxy N-Desethylamiodarone (3-Hydroxy_MDEA) (M8) [periplasm]. 3-Hydroxy N-Desethylamiodarone (3-Hydroxy_MDEA) (M8) diffusion extracellular to periplasm, no gene assigned.
- 3-Hydroxymorphinan O-Glucuronide [extracellular space] <-> 3-Hydroxymorphinan O-Glucuronide [periplasm]. 3-Hydroxymorphinan O-Glucuronide diffusion extracellular to periplasm, no gene assigned.
- 3-Hydroxymorphinan O-Glucuronide [periplasm] + proton [periplasm] -> 3-Hydroxymorphinan O-Glucuronide [cytosol] + proton [cytosol]. Glucuronate transport in via proton symport 3-Hydroxymorphinan O-Glucuronide, periplasmatic, no gene assigned.
- 3-Hydroxymorphinan [cytosol] -> 3-Hydroxymorphinan [periplasm]. beta-glucuronidase reaction product export 3-Hydroxymorphinan, periplasmatic, no gene assigned.
- 3-Hydroxymorphinan [extracellular space] <-> 3-Hydroxymorphinan [periplasm]. 3-Hydroxymorphinan diffusion extracellular to periplasm, no gene assigned.
- 4-Aminobutanoate [extracellular space] <-> 4-Aminobutanoate [periplasm]. 4-Aminobutanoate diffusion extracellular to periplasm, no gene assigned.
- 4-Aminobutanoate [periplasm] + proton [periplasm] -> 4-Aminobutanoate [cytosol] + proton [cytosol]. 4-aminobutyrate reversible transport in via proton symport, irreversible, periplasmatic, no gene assigned.
- 4-Aminobutanoate [cytosol] + L-glutamate [periplasm] <-> 4-Aminobutanoate [periplasm] + L-glutamate [cytosol]. 4-aminobutyrate/glutamate antiport, periplasmatic, no gene assigned.
- 4-Aminobenzoate [extracellular space] <-> 4-Aminobenzoate [periplasm]. 4-Aminobenzoate diffusion extracellular to periplasm, no gene assigned.
- 4-Aminobenzoate [periplasm] + proton [periplasm] -> 4-Aminobenzoate [cytosol] + proton [cytosol]. 4-aminobenzoic acid transport via proton symport, periplasmatic, no gene assigned.
- 4-Dehydroxytempol 1-O-Glucuronide [extracellular space] <-> 4-Dehydroxytempol 1-O-Glucuronide [periplasm]. 4-Dehydroxytempol 1-O-Glucuronide diffusion extracellular to periplasm, no gene assigned.
- 4-Dehydroxytempol 1-O-Glucuronide [periplasm] + proton [periplasm] -> 4-Dehydroxytempol 1-O-Glucuronide [cytosol] + proton [cytosol]. Glucuronate transport in via proton symport 4-Dehydroxytempol 1-O-Glucuronide, periplasmatic, no gene assigned.
- 4-Dehydroxytempol [cytosol] -> 4-Dehydroxytempol [periplasm]. beta-glucuronidase reaction product export 4-Dehydroxytempol, periplasmatic, no gene assigned.
- 4-Dehydroxytempol [extracellular space] <-> 4-Dehydroxytempol [periplasm]. 4-Dehydroxytempol diffusion extracellular to periplasm, no gene assigned.
- 4-OH-midazolam-glucuronide [extracellular space] <-> 4-OH-midazolam-glucuronide [periplasm]. 4-OH-midazolam-glucuronide diffusion extracellular to periplasm, no gene assigned.
- 4-OH-midazolam-glucuronide [periplasm] + proton [periplasm] -> 4-OH-midazolam-glucuronide [cytosol] + proton [cytosol]. Glucuronate transport in via proton symport 4-OH-midazolam-glucuronide, periplasmatic, no gene assigned.
- 4-OH-midazolam [cytosol] -> 4-OH-midazolam [periplasm]. beta-glucuronidase reaction product export 4-OH-midazolam, periplasmatic, no gene assigned.
- 4-OH-midazolam [extracellular space] <-> 4-OH-midazolam [periplasm]. 4-OH-midazolam diffusion extracellular to periplasm, no gene assigned.
- 4-Hydroxydiclofenac Glucuronide [extracellular space] <-> 4-Hydroxydiclofenac Glucuronide [periplasm]. 4-Hydroxydiclofenac Glucuronide diffusion extracellular to periplasm, no gene assigned.
- 4-Hydroxydiclofenac Glucuronide [periplasm] + proton [periplasm] -> 4-Hydroxydiclofenac Glucuronide [cytosol] + proton [cytosol]. Glucuronate transport in via proton symport 4-Hydroxydiclofenac Glucuronide, periplasmatic, no gene assigned.
- 4-Hydroxydiclofenac [cytosol] -> 4-Hydroxydiclofenac [periplasm]. beta-glucuronidase reaction product export 4-Hydroxydiclofenac, periplasmatic, no gene assigned.
- 4-Hydroxydiclofenac [extracellular space] <-> 4-Hydroxydiclofenac [periplasm]. 4-Hydroxydiclofenac diffusion extracellular to periplasm, no gene assigned.
- 4-Hydroxybenzyl Ketoprofen Glucuronide [extracellular space] <-> 4-Hydroxybenzyl Ketoprofen Glucuronide [periplasm]. 4-Hydroxybenzyl Ketoprofen Glucuronide diffusion extracellular to periplasm, no gene assigned.
- 4-Hydroxybenzyl Ketoprofen Glucuronide [periplasm] + proton [periplasm] -> 4-Hydroxybenzyl Ketoprofen Glucuronide [cytosol] + proton [cytosol]. Glucuronate transport in via proton symport 4-Hydroxybenzyl Ketoprofen Glucuronide, periplasmatic, no gene assigned.
- 4-Hydroxybenzyl Ketoprofen [cytosol] -> 4-Hydroxybenzyl Ketoprofen [periplasm]. beta-glucuronidase reaction product export 4-Hydroxybenzyl Ketoprofen, periplasmatic, no gene assigned.
- 4-Hydroxybenzyl Ketoprofen [extracellular space] <-> 4-Hydroxybenzyl Ketoprofen [periplasm]. 4-Hydroxybenzyl Ketoprofen diffusion extracellular to periplasm, no gene assigned.
- 4-Hydroxy Levamisole Glucuronide [extracellular space] <-> 4-Hydroxy Levamisole Glucuronide [periplasm]. 4-Hydroxy Levamisole Glucuronide diffusion extracellular to periplasm, no gene assigned.
- 4-Hydroxy Levamisole Glucuronide [periplasm] + proton [periplasm] -> 4-Hydroxy Levamisole Glucuronide [cytosol] + proton [cytosol]. Glucuronate transport in via proton symport 4-Hydroxy Levamisole Glucuronide, periplasmatic, no gene assigned.
- 4-Hydroxy Levamisole (M1) [cytosol] -> 4-Hydroxy Levamisole (M1) [periplasm]. beta-glucuronidase reaction product export 4-Hydroxy Levamisole (M1), periplasmatic, no gene assigned.
- 4-Hydroxy Levamisole (M1) [extracellular space] <-> 4-Hydroxy Levamisole (M1) [periplasm]. 4-Hydroxy Levamisole (M1) diffusion extracellular to periplasm, no gene assigned.
- 4-Hydroxymethamphetamine Glucuronide [extracellular space] <-> 4-Hydroxymethamphetamine Glucuronide [periplasm]. 4-Hydroxymethamphetamine Glucuronide diffusion extracellular to periplasm, no gene assigned.
- 4-Hydroxymethamphetamine Glucuronide [periplasm] + proton [periplasm] -> 4-Hydroxymethamphetamine Glucuronide [cytosol] + proton [cytosol]. Glucuronate transport in via proton symport 4-Hydroxymethamphetamine Glucuronide, periplasmatic, no gene assigned.
- 4-Hydroxymethamphetamine [cytosol] -> 4-Hydroxymethamphetamine [periplasm]. beta-glucuronidase reaction product export 4-Hydroxymethamphetamine, periplasmatic, no gene assigned.
- 4-Hydroxymethamphetamine [extracellular space] <-> 4-Hydroxymethamphetamine [periplasm]. 4-Hydroxymethamphetamine diffusion extracellular to periplasm, no gene assigned.
- 4-Hydroxypropranolol Glucuronide [extracellular space] <-> 4-Hydroxypropranolol Glucuronide [periplasm]. 4-Hydroxypropranolol Glucuronide diffusion extracellular to periplasm, no gene assigned.
- 4-Hydroxypropranolol Glucuronide [periplasm] + proton [periplasm] -> 4-Hydroxypropranolol Glucuronide [cytosol] + proton [cytosol]. Glucuronate transport in via proton symport 4-Hydroxypropranolol Glucuronide, periplasmatic, no gene assigned.
- 4-Hydroxypropanolol [cytosol] -> 4-Hydroxypropanolol [periplasm]. beta-glucuronidase reaction product export 4-Hydroxypropanolol, periplasmatic, no gene assigned.
- 4-Hydroxypropanolol [extracellular space] <-> 4-Hydroxypropanolol [periplasm]. 4-Hydroxypropanolol diffusion extracellular to periplasm, no gene assigned.
- 4-Hydroxy Triazolam Glucuronide [extracellular space] <-> 4-Hydroxy Triazolam Glucuronide [periplasm]. 4-Hydroxy Triazolam Glucuronide diffusion extracellular to periplasm, no gene assigned.
- 4-Hydroxy Triazolam Glucuronide [periplasm] + proton [periplasm] -> 4-Hydroxy Triazolam Glucuronide [cytosol] + proton [cytosol]. Glucuronate transport in via proton symport 4-Hydroxy Triazolam Glucuronide, periplasmatic, no gene assigned.
- 4-Hydroxytriazolam [cytosol] -> 4-Hydroxytriazolam [periplasm]. beta-glucuronidase reaction product export 4-Hydroxytriazolam, periplasmatic, no gene assigned.
- 4-Hydroxytriazolam [extracellular space] <-> 4-Hydroxytriazolam [periplasm]. 4-Hydroxytriazolam diffusion extracellular to periplasm, no gene assigned.
- 4-Hydroxyvoriconazole Glucuronide [extracellular space] <-> 4-Hydroxyvoriconazole Glucuronide [periplasm]. 4-Hydroxyvoriconazole Glucuronide diffusion extracellular to periplasm, no gene assigned.
- 4-Hydroxyvoriconazole Glucuronide [periplasm] + proton [periplasm] -> 4-Hydroxyvoriconazole Glucuronide [cytosol] + proton [cytosol]. Glucuronate transport in via proton symport 4-Hydroxyvoriconazole Glucuronide, periplasmatic, no gene assigned.
- 4-Hydroxyvoriconazole [cytosol] -> 4-Hydroxyvoriconazole [periplasm]. beta-glucuronidase reaction product export 4-Hydroxyvoriconazole, periplasmatic, no gene assigned.
- 4-Hydroxyvoriconazole [extracellular space] <-> 4-Hydroxyvoriconazole [periplasm]. 4-Hydroxyvoriconazole diffusion extracellular to periplasm, no gene assigned.
- 5-Aminosalicylic Acid (Mesalamine) [extracellular space] <-> 5-Aminosalicylic Acid (Mesalamine) [periplasm]. 5-aminosalicylic acid (Mesalamine) diffusion extracellular to periplasm, no gene assigned.
- 5-Aminosalicylic Acid (Mesalamine) [periplasm] <-> 5-Aminosalicylic Acid (Mesalamine) [cytosol]. 5-aminosalicylic acid permease, periplasmatic, no gene assigned.
- 5-Fluorouracil [extracellular space] <-> 5-Fluorouracil [periplasm]. 5-Fluorouracil diffusion extracellular to periplasm, no gene assigned.
- 5-Fluorouracil [periplasm] <-> 5-Fluorouracil [cytosol]. 5-Fluorouracil transport via Faciliated Diffusion, periplasmatic, no gene assigned.
- 5-Methyltetrahydrofolate [extracellular space] <-> 5-Methyltetrahydrofolate [periplasm]. 5-Methyltetrahydrofolate diffusion extracellular to periplasm, no gene assigned.
- 5-hydroxy-fluvastatin-glucuronide [extracellular space] <-> 5-hydroxy-fluvastatin-glucuronide [periplasm]. 5-hydroxy-fluvastatin-glucuronide diffusion extracellular to periplasm, no gene assigned.
- 5-hydroxy-fluvastatin-glucuronide [periplasm] + proton [periplasm] -> 5-hydroxy-fluvastatin-glucuronide [cytosol] + proton [cytosol]. Glucuronate transport in via proton symport 5-hydroxy-fluvastatin-glucuronide, periplasmatic, no gene assigned.
- 5-hydroxy-fluvastatin [cytosol] -> 5-hydroxy-fluvastatin [periplasm]. beta-glucuronidase reaction product export 5-hydroxy-fluvastatin, periplasmatic, no gene assigned.
- 5-hydroxy-fluvastatin [extracellular space] <-> 5-hydroxy-fluvastatin [periplasm]. 5-hydroxy-fluvastatin diffusion extracellular to periplasm, no gene assigned.
- 5-Hydroxy-Sulfapyridine-O-Glucuronide [extracellular space] <-> 5-Hydroxy-Sulfapyridine-O-Glucuronide [periplasm]. 5-Hydroxy-Sulfapyridine-O-Glucuronide diffusion extracellular to periplasm, no gene assigned.
- 5-Hydroxy-Sulfapyridine-O-Glucuronide [periplasm] + proton [periplasm] -> 5-Hydroxy-Sulfapyridine-O-Glucuronide [cytosol] + proton [cytosol]. Glucuronate transport in via proton symport 5-Hydroxy-Sulfapyridine-O-Glucuronide, periplasmatic, no gene assigned.
- 5-Hydroxy-Sulfapyridine [cytosol] -> 5-Hydroxy-Sulfapyridine [periplasm]. beta-glucuronidase reaction product export 5-Hydroxy-Sulfapyridine, periplasmatic, no gene assigned.
- 5-Hydroxy-Sulfapyridine [extracellular space] <-> 5-Hydroxy-Sulfapyridine [periplasm]. 5-Hydroxy-Sulfapyridine diffusion extracellular to periplasm, no gene assigned.
- 6-beta-OH-gliclazide-glucuronide [extracellular space] <-> 6-beta-OH-gliclazide-glucuronide [periplasm]. 6-beta-OH-gliclazide-glucuronide diffusion extracellular to periplasm, no gene assigned.
- 6-beta-OH-gliclazide-glucuronide [periplasm] + proton [periplasm] -> 6-beta-OH-gliclazide-glucuronide [cytosol] + proton [cytosol]. Glucuronate transport in via proton symport 6-beta-OH-gliclazide-glucuronide, periplasmatic, no gene assigned.
- 6-beta-OH-gliclazide [cytosol] -> 6-beta-OH-gliclazide [periplasm]. beta-glucuronidase reaction product export 6-beta-OH-gliclazide, periplasmatic, no gene assigned.
- 6-beta-OH-gliclazide [extracellular space] <-> 6-beta-OH-gliclazide [periplasm]. 6-beta-OH-gliclazide diffusion extracellular to periplasm, no gene assigned.
- 6-hydroxy-fluvastatin-glucuronide [extracellular space] <-> 6-hydroxy-fluvastatin-glucuronide [periplasm]. 6-hydroxy-fluvastatin-glucuronide diffusion extracellular to periplasm, no gene assigned.
- 6-hydroxy-fluvastatin-glucuronide [periplasm] + proton [periplasm] -> 6-hydroxy-fluvastatin-glucuronide [cytosol] + proton [cytosol]. Glucuronate transport in via proton symport 6-hydroxy-fluvastatin-glucuronide, periplasmatic, no gene assigned.
- 6-hydroxy-fluvastatin [cytosol] -> 6-hydroxy-fluvastatin [periplasm]. beta-glucuronidase reaction product export 6-hydroxy-fluvastatin, periplasmatic, no gene assigned.
- 6-hydroxy-fluvastatin [extracellular space] <-> 6-hydroxy-fluvastatin [periplasm]. 6-hydroxy-fluvastatin diffusion extracellular to periplasm, no gene assigned.
- 7-Aminoclonazepam [extracellular space] <-> 7-Aminoclonazepam [periplasm]. 7-Aminoclonazepam diffusion extracellular to periplasm, no gene assigned.
- 7-beta-OH-gliclazide-glucuronide [extracellular space] <-> 7-beta-OH-gliclazide-glucuronide [periplasm]. 7-beta-OH-gliclazide-glucuronide diffusion extracellular to periplasm, no gene assigned.
- 7-beta-OH-gliclazide-glucuronide [periplasm] + proton [periplasm] -> 7-beta-OH-gliclazide-glucuronide [cytosol] + proton [cytosol]. Glucuronate transport in via proton symport (in),7-beta-OH-gliclazide-glucuronide, periplasmatic, no gene assigned.
- 7-beta-OH-gliclazide [cytosol] -> 7-beta-OH-gliclazide [periplasm]. beta-glucuronidase reaction product export,7-beta-OH-gliclazide, periplasmatic, no gene assigned.
- 7-beta-OH-gliclazide [extracellular space] <-> 7-beta-OH-gliclazide [periplasm]. 7-beta-OH-gliclazide diffusion extracellular to periplasm, no gene assigned.
- 7-Dehydrochenodeoxycholate [extracellular space] <-> 7-Dehydrochenodeoxycholate [periplasm]. 7-Dehydrochenodeoxycholate diffusion extracellular to periplasm, no gene assigned.
- 3alpha,12alpha-Dihydroxy-7-oxo-5beta-cholanate [extracellular space] <-> 3alpha,12alpha-Dihydroxy-7-oxo-5beta-cholanate [periplasm]. 3alpha,12alpha-Dihydroxy-7-oxo-5beta-cholanate diffusion extracellular to periplasm, no gene assigned.
- 3alpha,12alpha-Dihydroxy-7-oxo-5beta-cholanate [periplasm] + proton [periplasm] <-> 3alpha,12alpha-Dihydroxy-7-oxo-5beta-cholanate [cytosol] + proton [cytosol]. Bile acid transport, 7-Dehydrocholate, periplasmatic, no gene assigned.
- 7-hydroxy-Efavirenz Glucuronide [extracellular space] <-> 7-hydroxy-Efavirenz Glucuronide [periplasm]. 7-hydroxy-Efavirenz Glucuronide diffusion extracellular to periplasm, no gene assigned.
- 7-hydroxy-Efavirenz Glucuronide [periplasm] + proton [periplasm] -> 7-hydroxy-Efavirenz Glucuronide [cytosol] + proton [cytosol]. Glucuronate transport in via proton symport 7-hydroxy-Efavirenz Glucuronide, periplasmatic, no gene assigned.
- 7-hydroxy-Efavirenz [cytosol] -> 7-hydroxy-Efavirenz [periplasm]. beta-glucuronidase reaction product export 7-hydroxy-Efavirenz, periplasmatic, no gene assigned.
- 7-hydroxy-Efavirenz [extracellular space] <-> 7-hydroxy-Efavirenz [periplasm]. 7-hydroxy-Efavirenz diffusion extracellular to periplasm, no gene assigned.
- 8,14-Dihydroxyefavirenz Glucuronide [extracellular space] <-> 8,14-Dihydroxyefavirenz Glucuronide [periplasm]. 8,14-Dihydroxyefavirenz Glucuronide diffusion extracellular to periplasm, no gene assigned.
- 8,14-Dihydroxyefavirenz Glucuronide [periplasm] + proton [periplasm] -> 8,14-Dihydroxyefavirenz Glucuronide [cytosol] + proton [cytosol]. Glucuronate transport in via proton symport 8 14-Dihydroxyefavirenz Glucuronide, periplasmatic, no gene assigned.
- 8,14-Dihydroxyefavirenz [cytosol] -> 8,14-Dihydroxyefavirenz [periplasm]. beta-glucuronidase reaction product export 8 14-Dihydroxyefavirenz, periplasmatic, no gene assigned.
- 8,14-Dihydroxyefavirenz [extracellular space] <-> 8,14-Dihydroxyefavirenz [periplasm]. 8,14-Dihydroxyefavirenz diffusion extracellular to periplasm, no gene assigned.
- 8-hydroxy-Efavirenz Glucuronide [extracellular space] <-> 8-hydroxy-Efavirenz Glucuronide [periplasm]. 8-hydroxy-Efavirenz Glucuronide diffusion extracellular to periplasm, no gene assigned.
- 8-hydroxy-Efavirenz Glucuronide [periplasm] + proton [periplasm] -> 8-hydroxy-Efavirenz Glucuronide [cytosol] + proton [cytosol]. Glucuronate transport in via proton symport 8-hydroxy-Efavirenz Glucuronide, periplasmatic, no gene assigned.
- 8-hydroxy-Efavirenz [cytosol] -> 8-hydroxy-Efavirenz [periplasm]. beta-glucuronidase reaction product export 8-hydroxy-Efavirenz, periplasmatic, no gene assigned.
- 8-hydroxy-Efavirenz [extracellular space] <-> 8-hydroxy-Efavirenz [periplasm]. 8-hydroxy-Efavirenz diffusion extracellular to periplasm, no gene assigned.
- N-Acetyl-5-Aminosalicylic Acid [cytosol] <-> N-Acetyl-5-Aminosalicylic Acid [periplasm]. N-Acetyl-5-Aminosalicylic Acid permease, periplasmatic, no gene assigned.
- N-Acetyl-5-Aminosalicylic Acid [extracellular space] <-> N-Acetyl-5-Aminosalicylic Acid [periplasm]. N-Acetyl-5-Aminosalicylic Acid diffusion extracellular to periplasm, no gene assigned.
- Acetaldehyde [extracellular space] <-> Acetaldehyde [periplasm]. acetaldehyde diffusion extracellular to periplasm, no gene assigned.
- Acetaldehyde [periplasm] <-> Acetaldehyde [cytosol]. Acetaldehyde Reversible Transport, periplasmatic, no gene assigned.
- N-acetyl-D-glucosamine [extracellular space] <-> N-acetyl-D-glucosamine [periplasm]. N-acetyl-D-glucosamine diffusion extracellular to periplasm, no gene assigned.
- N-acetyl-D-glucosamine [periplasm] + Phosphoenolpyruvate [cytosol] -> N-acetyl-D-glucosamine 6-phosphate(2-) [cytosol] + Pyruvate [cytosol]. N-Acetyl-D-glucosamine transport via PEP:Pyr PTS, periplasmatic, no gene assigned.
- N-Acetylisoniazid [cytosol] <-> N-Acetylisoniazid [periplasm]. N-Acetylisoniazid permease, periplasmatic, no gene assigned.
- N-Acetylisoniazid [extracellular space] <-> N-Acetylisoniazid [periplasm]. N-Acetylisoniazid diffusion extracellular to periplasm, no gene assigned.
- Acetaminophen glucuronide [extracellular space] <-> Acetaminophen glucuronide [periplasm]. Acetaminophen glucuronide diffusion extracellular to periplasm, no gene assigned.
- Acetaminophen glucuronide [periplasm] + proton [periplasm] -> Acetaminophen glucuronide [cytosol] + proton [cytosol]. Glucuronate transport in via proton symport Acetaminophen glucuronide, periplasmatic, no gene assigned.
- Acetaminophen Glucuronide [extracellular space] <-> Acetaminophen Glucuronide [periplasm]. Acetaminophen Glucuronide diffusion extracellular to periplasm, no gene assigned.
- Acetaminophen Glucuronide [periplasm] + proton [periplasm] -> Acetaminophen Glucuronide [cytosol] + proton [cytosol]. Glucuronate transport in via proton symport Acetaminophen Glucuronide, periplasmatic, no gene assigned.
- acetaminophen/ paracetamol [cytosol] -> acetaminophen/ paracetamol [periplasm]. beta-glucuronidase reaction product export Acetaminophen, periplasmatic, no gene assigned.
- acetaminophen/ paracetamol [extracellular space] <-> acetaminophen/ paracetamol [periplasm]. acetaminophen/ paracetamol diffusion extracellular to periplasm, no gene assigned.
- Acetyl 4-Aminobenzoylglycine Glucuronide [extracellular space] <-> Acetyl 4-Aminobenzoylglycine Glucuronide [periplasm]. Acetyl 4-Aminobenzoylglycine Glucuronide diffusion extracellular to periplasm, no gene assigned.
- Acetyl 4-Aminobenzoylglycine Glucuronide [periplasm] + proton [periplasm] -> Acetyl 4-Aminobenzoylglycine Glucuronide [cytosol] + proton [cytosol]. Glucuronate transport in via proton symport Acetyl 4-Aminobenzoylglycine Glucuronide, periplasmatic, no gene assigned.
- Acetyl 4-Aminobenzoylglycine [cytosol] -> Acetyl 4-Aminobenzoylglycine [periplasm]. beta-glucuronidase reaction product export Acetyl 4-Aminobenzoylglycine, periplasmatic, no gene assigned.
- Acetyl 4-Aminobenzoylglycine [extracellular space] <-> Acetyl 4-Aminobenzoylglycine [periplasm]. Acetyl 4-Aminobenzoylglycine diffusion extracellular to periplasm, no gene assigned.
- Acetate [extracellular space] <-> Acetate [periplasm]. acetate diffusion extracellular to periplasm, no gene assigned.
- Acetate [periplasm] <-> Acetate [cytosol]. acetate transporter, periplasmatic, no gene assigned.
- Adenosine [extracellular space] <-> Adenosine [periplasm]. Adenosine diffusion extracellular to periplasm, no gene assigned.
- Adenosine [periplasm] + proton [periplasm] <-> Adenosine [cytosol] + proton [cytosol]. Adenosine Transport Cnt3, periplasmatic, no gene assigned.
- Adenosylcobalamin [extracellular space] <-> Adenosylcobalamin [periplasm]. Adenosylcobalamin diffusion extracellular to periplasm, no gene assigned.
- Adenosylcobalamin [periplasm] + ATP [cytosol] + Water [cytosol] -> Adenosylcobalamin [cytosol] + ADP [cytosol] + proton [cytosol] + hydrogenphosphate [cytosol]. Adenosylcobalamin transport via ABC system, periplasmatic, no gene assigned.
- Adenosylcobalamin [cytosol] -> Adenosylcobalamin [periplasm]. Release of B12 by SIMPle Diffusion, periplasmatic, no gene assigned.
- 2-Oxoglutarate [extracellular space] <-> 2-Oxoglutarate [periplasm]. 2-Oxoglutarate diffusion extracellular to periplasm, no gene assigned.
- 2-Oxoglutarate [periplasm] + proton [periplasm] <-> 2-Oxoglutarate [cytosol] + proton [cytosol]. 2-oxoglutarate reversible transport via symport, periplasmatic, no gene assigned.